De Novo Triacylglycerol Biosynthesis TG(a-25:0/a-25:0/i-22:0) (SMP0110864, PW111907)

Organism: Bos taurus
Category: Metabolic
Propagated by homology from PW040160

Description:
A triglyceride (TG, triacylglycerol, TAG, or triacylglyceride) is an ester derived from glycerol and three fatty acids. Triglycerides are the main constituents of body fat in humans and other animals, as well as vegetable fat. They are also present in the blood to enable the bidirectional transference of adipose fat and blood glucose from the liver, and are a major component of human skin oils (Wikipedia). De novo biosynthesis of triglycerides is also known as the phosphatidic acid pathway, and it is mainly associated with the liver and adipose tissue. All membrane-localized enzymes are coloured dark green in the image. First, dihydroxyacetone phosphate (or glycerone phosphate) from glycolysis is used by the cytosolic enzyme glycerol-3-phosphate dehydrogenase [NAD(+)] to synthesize sn-glycerol 3-phosphate. Second, the mitochondrial outer membrane enzyme glycerol-3-phosphate acyltransferase esterifies an acyl-group to the sn-1 position of sn-glycerol 3-phosphate to form 1-acyl-sn-glycerol 3-phosphate (lysophosphatidic acid or LPA). The next three steps are localized to the endoplasmic reticulum membrane. The enzyme 1-acyl-sn-glycerol-3-phosphate acyltransferase converts LPA into phosphatidic acid (1,2-diacyl-sn-glycerol 3-phosphate) by esterifying an acyl-group to the sn-2 position of the glycerol backbone. Next, magnesium-dependent phosphatidate phosphatase catalyzes the conversion of phosphatidic acid into diacylglycerol. Last, the enzyme diacylglycerol O-acyltransferase synthesizes triacylglycerol from diacylglycerol and a fatty acyl-CoA.

Proteins:
Glycerol-3-phosphate dehydrogenase [NAD(+)], cytoplasmic (GPD1, Q5EA88); Dihydroxyacetone phosphate acyltransferase (GNPAT, A4IF87); Lipin 1 (LPIN1, E1BPE8); Diacylglycerol O-acyltransferase 1 (DGAT1, Q8MK44); 1-acyl-sn-glycerol-3-phosphate acyltransferase alpha (AGPAT1, Q95JH2)

Metabolites:
Anteisopentacosanoyl-CoA; Coenzyme A; DG(a-25:0/a-25:0/0:0); Dihydroxyacetone phosphate; Glycerol 3-phosphate; Hydrogen Ion; Isodocosanoyl-CoA; LPA(a-25:0/0:0); NAD; NADH; PA(a-25:0/a-25:0); Phosphate; TG(a-25:0/a-25:0/i-22:0); Water

Reactions:
1. NADH + Dihydroxyacetone phosphate + Hydrogen Ion => NAD + Glycerol 3-phosphate; enzyme: Glycerol-3-phosphate dehydrogenase [NAD(+)], cytoplasmic (GPD1)
2. Anteisopentacosanoyl-CoA + Glycerol 3-phosphate => Coenzyme A + LPA(a-25:0/0:0); enzyme: Dihydroxyacetone phosphate acyltransferase (GNPAT)
3. Transport: LPA(a-25:0/0:0) [Mitochondrial Outer Membrane] => LPA(a-25:0/0:0) [Endoplasmic Reticulum Membrane]
4. LPA(a-25:0/0:0) + Anteisopentacosanoyl-CoA => Coenzyme A + PA(a-25:0/a-25:0); enzyme: 1-acyl-sn-glycerol-3-phosphate acyltransferase alpha (AGPAT1)
5. Water + PA(a-25:0/a-25:0) => DG(a-25:0/a-25:0/0:0) + Phosphate; enzyme: Lipin 1 (LPIN1)
6. DG(a-25:0/a-25:0/0:0) + Isodocosanoyl-CoA => Coenzyme A + TG(a-25:0/a-25:0/i-22:0); enzyme: Diacylglycerol O-acyltransferase 1 (DGAT1)

Linked pathways:
Glycolysis via Dihydroxyacetone phosphate

References:
PMID 8944226